Exchange and demand reactions in Ruminococcus faecis JCM 15917
Subsystem of EMBL GEMs Ruminococcus faecis JCM 15917, a genome-scale metabolic model of Ruminococcus faecis JCM 15917. It holds 107 reactions.

Boundary reactions, extracellular space, both ways: D-Glucose; H2O; H+; 2 Hydroxymethyl phenol; 2-Phosphoglycolate; L-Leucine; 4-Aminobenzoate; L-Alanine; Chloride; 5-Methylthio-D-ribose; Dextrin; L-Arabinose; L Arabinitol; Acetaldehyde; N-Acetyl-D-glucosamine; N-Acetyl-D-mannosamine; Phosphate; Riboflavin; Ammonium; Adenine; L-Malate; D-Alanine; Glycine; L-Arginine; Allantoin; AMP; Cys-Gly; Maltose; Fe3+; L-Ascorbate; L-Aspartate; L-Phenylalanine; Potassium; L-Proline; Cellobiose; Methanol; Alpha Methyl D glucoside; Beta Methylglucoside; Benzoate; Calcium; Chorismate; Magnesium; Mn2+; Co2+; Zinc; Succinate; Formate; Oxalate; CO2; Cytosine; Cu2+; O2; L-Cystathionine; L-Glutamate; Dihydroxyacetone; D-Lactate; D-Serine; Ethanolamine; Fe2+; Folate; D-Fructose; Glycerophosphoglycerol; D Galactarate; D-Galactarate; Galactitol; D-Glucarate; D-Glucuronate; D-Glutamate; Glycolate; Glycerol; Guanine; Hydrogen sulfide; L-Histidine; 4-Hydroxyphenylacetate; Hypoxanthine; L-Isoleucine; Myo-Inositol; Lactose; L-alanine-L-glutamate; L-Lactate; Maltotetraose; D-Mannose 1-phosphate; Melibiose; Molybdate; Undecaprenyl diphosphate; Nicotinate; NMN; Phthiocerol dimycocerosate A (Mtb); Propionate (n-C3:0); Putrescine; L-Valine; Raffinose; Spermidine; Urea; L-Rhamnose; Salicin; D-Sorbitol; Sulfur; Sucrose; Undecaprenyl phosphate; Uracil; Xanthine; D-Xylose.

Boundary reactions, cytosol, leaves the system: 4-Hydroxy-benzyl alcohol; 5'-deoxyribose; 4-hydroxy-5-methyl-3(2H)-furanone; Molybdate.